Carotenoid biosynthesis in an organism or community that the file does not name
Subsystem of bg11-EX_photon_e478.046-treatment_5h_37.5Context_Model (extrevaro/e-merlin), a genome-scale metabolic model of an organism or community that the file does not name. It holds 13 reactions and 7 genes.
The model file names no subsystems; reactions are grouped by the subsystem or pathway that their identifiers have in BiGG, VMH, KEGG or MetaCyc, so a group may be only a fragment of its pathway.

- 2 Geranylgeranyl diphosphate C20H33O7P2 -> Diphosphate + Prephytoene diphosphate in the cytosol. Geranylgeranyl-diphosphate geranylgeranyl-diphosphate geranylgeranyltransferase (EC 2.5.1.32, 2.5.1.99), encoded by SGL_RS08445.
- Prephytoene diphosphate -> Diphosphate + All-trans-Phytoene in the cytosol. Prephytoene diphosphate geranylgeranyl-diphosphategeranylgeranyltransferase, encoded by SGL_RS08445.
- NADP+ + All-trans-Phytoene -> H+ + NADPH + All-trans-Phytofluene in the cytosol. Phytoene dehydrogenase(2), encoded by SGL_RS08440.
- NAD+ + All-trans-Phytofluene -> H+ + NADH + Zeta-Carotene in the cytosol. Phytofluene dehydrogenase, encoded by SGL_RS08440.
- H+ + NADPH + O2 + Zeta-Carotene -> 2 H2O + NADP+ + Neurosporene in the cytosol. Zeta-carotene desaturase, encoded by SGL_RS11330 and SGL_RS16540.
- H+ + NADPH + O2 + Neurosporene -> 2 H2O + NADP+ + Lycopene in the cytosol. Zeta-carotene desaturase(2), encoded by SGL_RS11330 and SGL_RS16540.
- Lycopene -> Gamma-Carotene in the cytosol. Lycopene cyclase (EC 5.5.1.19), encoded by SGL_RS12160.
- Gamma-Carotene -> Beta-Carotene in the cytosol. Gamma carotene bcyclase (EC 5.5.1.19), encoded by SGL_RS12160.
- H+ + NADPH + O2 + Beta-Carotene -> H2O + NADP+ + Beta-Cryptoxanthin in the cytosol. Beta-carotene hydroxylase, encoded by SGL_RS06460.
- H+ + NADPH + O2 + Beta-Cryptoxanthin -> H2O + NADP+ + Zeaxanthin in the cytosol. Beta-carotene hydroxylase, encoded by SGL_RS06460.
- O2 + Beta-Carotene -> H2O + Echinenone in the cytosol. Beta-carotene ketolase (EC 1.13.99, 1.14.99), encoded by SGL_RS15345.
- NADP+ + All-trans-Phytofluene -> H+ + NADPH + Zeta-Carotene in the cytosol. Phytofluene dehydrogenase(2), encoded by SGL_RS08440.
- NAD+ + All-trans-Phytoene -> H+ + NADH + All-trans-Phytofluene in the cytosol. Phytoene dehydrogenase, encoded by SGL_RS08440.